One subsystem of AGORA2 Enterococcus faecalis UAA906, a genome-scale metabolic model of Enterococcus faecalis UAA906, version 2.01: 12 reactions and 10 genes.

- L-aspartate + ATP => 4-Phospho-L-aspartate + ADP in the cytosol. aspartate kinase, irreversible, encoded by 1157375.3.320.peg.
- L-Aspartate 4-semialdehyde + Nicotinamide adenine dinucleotide phosphate + hydrogenphosphate <=> 4-Phospho-L-aspartate + proton + Nicotinamide adenine dinucleotide phosphate - reduced in the cytosol. aspartate-semialdehyde dehydrogenase (EC 1.2.1.11), encoded by 1157375.3.1120_2.peg. MetaNetX MNXR832.
- S-Aminomethyldihydrolipoylprotein + 5,6,7,8-Tetrahydrofolate => Dihydrolipolprotein + 5,10-Methylenetetrahydrofolate + Ammonium in the cytosol. glycine cleavage complex (EC 2.1.2.10), encoded by unknown gene and SCQ_RS13475. MetaNetX MNXR82977.
- Dihydrolipolprotein + Nicotinamide adenine dinucleotide => proton + Lipoylprotein + Nicotinamide adenine dinucleotide - reduced in the cytosol. glycine-cleavage complex (EC 1.8.1.4), encoded by (unknown gene and SCQ_RS13475) or (unknown gene and SCQ_RS13475 and unknown gene). MetaNetX MNXR2572.
- L-serine + 5,6,7,8-Tetrahydrofolate <=> Glycine + Water + 5,10-Methylenetetrahydrofolate in the cytosol. Glycine Hydroxymethyltransferase, Reversible (EC 2.1.2.1), encoded by 1157375.3.2057.peg. Rhea 15484; KEGG R00945; MetaNetX MNXR100142.
- L-homoserine + Nicotinamide adenine dinucleotide <=> L-Aspartate 4-semialdehyde + proton + Nicotinamide adenine dinucleotide - reduced in the cytosol. homoserine dehydrogenase (NADH) (EC 1.1.1.3), encoded by 1157375.3.1972.peg. MetaNetX MNXR3044.
- L-homoserine + Nicotinamide adenine dinucleotide phosphate <=> L-Aspartate 4-semialdehyde + proton + Nicotinamide adenine dinucleotide phosphate - reduced in the cytosol. homoserine dehydrogenase (NADPH) (EC 1.1.1.3), encoded by 1157375.3.1972.peg. MetaNetX MNXR3045.
- ATP + L-homoserine => ADP + proton + O-phosphonato-L-homoserine(2-) in the cytosol. homoserine kinase (EC 2.7.1.39), encoded by 1157375.3.1970_6.peg. Rhea 13988; KEGG R01771; MetaNetX MNXR100737.
- Water + O-phosphonato-L-homoserine(2-) => hydrogenphosphate + L-threonine in the cytosol. Threonine Synthase (EC 4.2.3.1), encoded by 1157375.3.1971.peg. KEGG R01466; MetaNetX MNXR104846.
- L-threonine => 2-Oxobutanoate + Ammonium in the cytosol. L-Threonine Deaminase (EC 4.3.1.19), encoded by 1157375.3.2084_1.peg. KEGG R00996; MetaNetX MNXR104714.
- 3-Phospho-D-glycerate + Nicotinamide adenine dinucleotide <=> 3-phosphonatooxypyruvate(3-) + proton + Nicotinamide adenine dinucleotide - reduced in the cytosol. 3-Phospho-D-glycerateNAD+ 2-oxidoreductase (EC 1.1.1.95), encoded by 1157375.3.2535.peg. MetaNetX MNXR4184.
- Pyruvate + L-serine <=> L-alanine + 3-hydroxypyruvate in the cytosol. serine-pyruvate aminotransferase (EC 2.6.1.51), encoded by SCQ_RS15305 and SCQ_RS15305. KEGG R00585; MetaNetX MNXR104504.

Genes: 1157375.3.1120_2.peg, 1157375.3.320.peg, SCQ_RS13475, 1157375.3.2057.peg, 1157375.3.1972.peg, 1157375.3.1970_6.peg, 1157375.3.2535.peg, SCQ_RS15305, 1157375.3.2084_1.peg, 1157375.3.1971.peg

Subsystem: Glycine, serine, alanine, and threonine metabolism